iKS1317_legacy (sulheim/iKS1317): Transport, extracellular
Organism: Streptomyces coelicolor A3(2)
83 reactions and 68 genes.
The model file names no subsystems; reactions are grouped by the subsystem or pathway that their identifiers have in BiGG, VMH, KEGG or MetaCyc, so a group may be only a fragment of its pathway.

reaction | equation | compartment | EC | gene rule | PMID
CU2t: copper transport in via permease (no H+) | Cu2+ [extracellular] => Cu2+ [cytoplasm] | several | - | - | -
NAt3_1: sodium transport out via proton antiport | Sodium [cytoplasm] + H+ [extracellular] => H+ [cytoplasm] + Sodium [extracellular] | several | - | SCO1962 | -
NH4t: ammonia reversible transport | Ammonium [extracellular] <=> Ammonium [cytoplasm] | several | - | SCO5583 (can also be spontaneous) | -
NOt: NO transport (diffusion) | Nitric oxide [extracellular] <=> Nitric oxide [cytoplasm] | several | - | none (spontaneous) | -
O2t: o2 transport via diffusion | O2 [extracellular] <=> O2 [cytoplasm] | several | - | none (spontaneous) | -
PIt2r: phosphate reversible transport via symport | Phosphate [extracellular] + H+ [extracellular] <=> H+ [cytoplasm] + Phosphate [cytoplasm] | several | - | SCO4138 or SCO1845 | -
ABUTt2r: 4-aminobutyrate transport in via proton symport | 4-Aminobutanoate [extracellular] + H+ [extracellular] => H+ [cytoplasm] + 4-Aminobutanoate [cytoplasm] | several | - | SCO2628 or SCO2631 | -
ACALDt: acetaldehyde reversible transport | Acetaldehyde [extracellular] <=> Acetaldehyde [cytoplasm] | several | - | none (spontaneous) | -
ADEt: adenine transport via proton symport (reversible) | Adenine [extracellular] + H+ [extracellular] <=> Adenine [cytoplasm] + H+ [cytoplasm] | several | - | SCO6212 or SCO6214 or SCO4334 or SCO6173 | -
AKGt2r: 2-oxoglutarate reversible transport via symport | 2-Oxoglutarate [extracellular] + H+ [extracellular] <=> H+ [cytoplasm] + 2-Oxoglutarate [cytoplasm] | several | - | SCO6690 | -
ALAALAabc: D-alanyl-D-alanine (DalaDala) transport via ABC system | H2O [cytoplasm] + ATP [cytoplasm] + D-Alanyl-D-alanine [extracellular] => Phosphate [cytoplasm] + H+ [cytoplasm] + D-Alanyl-D-alanine [cytoplasm] + ADP [cytoplasm] | several | - | (SCO5115 and SCO5112 and SCO5114 and SCO5110 and SCO5113) or (SCO5120 and SCO5121 and SCO5118 and SCO5119 and SCO5117) or (SCO5712 and SCO5713 and SCO5714 and SCO5716) | -
ALAt2r: L-alanine reversible transport via proton symport | H+ [extracellular] + L-Alanine [extracellular] <=> L-Alanine [cytoplasm] + H+ [cytoplasm] | several | - | SCO2914 | -
ALAt4: L-alanine transport in via sodium symport | Sodium [extracellular] + L-Alanine [extracellular] => L-Alanine [cytoplasm] + Sodium [cytoplasm] | several | - | SCO7197 | -
ASPt2_2: Aspartate transport via proton symport (2 H) | L-Aspartate [extracellular] + 2 H+ [extracellular] => 2 H+ [cytoplasm] + L-Aspartate [cytoplasm] | several | - | SCO5436 | -
BHBt: (R)-3-Hydroxybutanoate transport via proton symport | (R)-3-Hydroxybutanoate [extracellular] + H+ [extracellular] <=> H+ [cytoplasm] + (R)-3-Hydroxybutanoate [cytoplasm] | several | - | - | -
BTNt2i: Biotin transport via proton symport | Biotin [extracellular] + H+ [extracellular] => Biotin [cytoplasm] + H+ [cytoplasm] | several | - | - | -
CADVt: Lysine/Cadaverine antiporter | L-Lysine [extracellular] + 1,5-Diaminopentane [cytoplasm] + H+ [extracellular] => H+ [cytoplasm] + 1,5-Diaminopentane [extracellular] + L-Lysine [cytoplasm] | several | - | - | -
CBL1abc: Cob(1)alamin transport via ABC system | Cob(I)alamin [extracellular] + ATP [cytoplasm] + H2O [cytoplasm] => Phosphate [cytoplasm] + Cob(I)alamin [cytoplasm] + H+ [cytoplasm] + ADP [cytoplasm] | several | 3.6.3.33 | - | -
CHLt2: choline transport via proton symport | Choline [extracellular] + H+ [extracellular] => H+ [cytoplasm] + Choline [cytoplasm] | several | - | SCO6739 | -
CHTBSabc: chitobiose transport via ABC system | H2O [cytoplasm] + ATP [cytoplasm] + N,N'-diacetylchitobiose [extracellular] => N,N'-diacetylchitobiose [cytoplasm] + H+ [cytoplasm] + Phosphate [cytoplasm] + ADP [cytoplasm] | several | - | (SCO5232 and SCO5233 and SCO5234 and SCO4240) or (SCO6005 and SCO6006 and SCO6007 and SCO4240) | -
CO2t: CO2 transporter via diffusion | CO2 [extracellular] <=> CO2 [cytoplasm] | several | - | none (spontaneous) | -
DADNt2: deoxyadenosine transport in via proton symport | Deoxyadenosine [extracellular] + H+ [extracellular] => H+ [cytoplasm] + Deoxyadenosine [cytoplasm] | several | - | - | -
DAPabc: M-diaminopimelic acid ABC transport | H2O [cytoplasm] + ATP [cytoplasm] + meso-2,6-Diaminoheptanedioate [extracellular] => H+ [cytoplasm] + Phosphate [cytoplasm] + meso-2,6-Diaminoheptanedioate [cytoplasm] + ADP [cytoplasm] | several | - | - | -
DCYTt2: deoxycytidine transport in via proton symport | Deoxycytidine [extracellular] + H+ [extracellular] => H+ [cytoplasm] + Deoxycytidine [cytoplasm] | several | - | - | -
DGSNt2: deoxyguanosine transport in via proton symport | Deoxyguanosine [extracellular] + H+ [extracellular] => H+ [cytoplasm] + Deoxyguanosine [cytoplasm] | several | - | - | -
DINSt2: deoxyinosine transport in via proton symport | Deoxyinosine [extracellular] + H+ [extracellular] => H+ [cytoplasm] + Deoxyinosine [cytoplasm] | several | - | - | -
D_LACt2: D-lactate transport via proton symport | H+ [extracellular] + D-Lactate [extracellular] <=> D-Lactate [cytoplasm] + H+ [cytoplasm] | several | - | SCO3029 | -
DRIBt: deoxyribose transport via diffusion | Deoxyribose [extracellular] <=> Deoxyribose [cytoplasm] | several | - | - | -
DURIt2: deoxyuridine transport in via proton symport | Deoxyuridine [extracellular] + H+ [extracellular] => Deoxyuridine [cytoplasm] + H+ [cytoplasm] | several | - | - | -
ETHAt2: ethanolamine transport in via proton symport | Ethanolamine [extracellular] + H+ [extracellular] => H+ [cytoplasm] + Ethanolamine [cytoplasm] | several | - | - | -
ETOHt: ethanol reversible transport via diffusion | Ethanol [extracellular] <=> Ethanol [cytoplasm] | several | - | none (spontaneous) | -
FUMt2_2: Fumarate transport via proton symport (2 H) | Fumarate [extracellular] + 2 H+ [extracellular] => 2 H+ [cytoplasm] + Fumarate [cytoplasm] | several | - | SCO5436 | -
GALt4: galactose transport via sodium symport | D-Galactose [extracellular] + Sodium [extracellular] => Sodium [cytoplasm] + D-Galactose [cytoplasm] | several | - | SCO3139 | -
GLCt2: D-glucose transport in via proton symport | H+ [extracellular] + D-Glucose [extracellular] => H+ [cytoplasm] + D-Glucose [cytoplasm] | several | - | SCO5578 or SCO7153 | -
GLYALDt: Glyceraldehyde facilitated diffusion | D-Glyceraldehyde [extracellular] <=> D-Glyceraldehyde [cytoplasm] | several | - | SCO1659 or SCO4057 | -
GLYCLTt2r: glycolate transport via proton symport (irreversible) | Glycolate [extracellular] + H+ [extracellular] => H+ [cytoplasm] + Glycolate [cytoplasm] | several | - | SCO3029 | -
GLYCLTt: glycolate transport via diffusion | Glycolate [extracellular] <=> Glycolate [cytoplasm] | several | - | - | -
GLYCt: glycerol transport via channel | Glycerol [cytoplasm] <=> Glycerol [extracellular] | several | - | SCO1659 or SCO4057 | -
GLYt2r: glycine reversible transport via proton symport | Glycine [extracellular] + H+ [extracellular] <=> H+ [cytoplasm] + Glycine [cytoplasm] | several | - | SCO2914 | -
GLYt4: glycine transport in via sodium symport | Glycine [extracellular] + Sodium [extracellular] => Glycine [cytoplasm] + Sodium [cytoplasm] | several | - | SCO7197 | -
GSNt2: guanosine transport in via proton symport | H+ [extracellular] + Guanosine [extracellular] => Guanosine [cytoplasm] + H+ [cytoplasm] | several | - | - | -
GUAt: Guanine transport via diffusion | Guanine [extracellular] <=> Guanine [cytoplasm] | several | - | - | -
GUAt2r: guanine transport in via proton symport | Guanine [extracellular] + H+ [extracellular] => H+ [cytoplasm] + Guanine [cytoplasm] | several | - | SCO6212 or SCO6214 | -
H2O2t: hydrogen peroxide transport via diffusion | Hydrogen peroxide [extracellular] <=> Hydrogen peroxide [cytoplasm] | several | - | none (spontaneous) | -
H2Ot: H2O transport via diffusion | H2O [extracellular] <=> H2O [cytoplasm] | several | - | none (spontaneous) | -
IDONt2r: L-idonate transport via proton symport, reversible | H+ [extracellular] + L-Idonate [extracellular] <=> L-Idonate [cytoplasm] + H+ [cytoplasm] | several | 3.6.3 | SCO1680 or SCO4991 | -
INDOLEt2r: Indole transport via proton symport, reversible | H+ [extracellular] + Indole [extracellular] <=> Indole [cytoplasm] + H+ [cytoplasm] | several | - | - | -
L_LACt2r: L-lactate reversible transport via proton symport | L-Lactate [extracellular] + H+ [extracellular] <=> L-Lactate [cytoplasm] + H+ [cytoplasm] | several | - | SCO3029 | -
LYSt2r: L-lysine transport in via proton symport | L-Lysine [extracellular] + H+ [extracellular] => H+ [cytoplasm] + L-Lysine [cytoplasm] | several | - | SCO2914 | -
MALt2_2: Malate transport via proton symport (2 H) | L-Malate [extracellular] + 2 H+ [extracellular] => 2 H+ [cytoplasm] + L-Malate [cytoplasm] | several | - | SCO5436 | -
MALTPTabc: maltopentaose transport via ABC system | ATP [cytoplasm] + H2O [cytoplasm] + Maltopentaose [extracellular] => Phosphate [cytoplasm] + Maltopentaose [cytoplasm] + H+ [cytoplasm] + ADP [cytoplasm] | several | - | SCO2229 and SCO2230 and SCO2231 and SCO4240 | -
MALTTTRabc: maltotetraose transport via ABC system | ATP [cytoplasm] + H2O [cytoplasm] + Maltotetraose [extracellular] => Phosphate [cytoplasm] + H+ [cytoplasm] + Maltotetraose [cytoplasm] + ADP [cytoplasm] | several | 3.6.3 | SCO2229 and SCO2230 and SCO2231 and SCO4240 | -
MANt2: D-mannose transport in via proton symport | D-Mannose [extracellular] + H+ [extracellular] => D-Mannose [cytoplasm] + H+ [cytoplasm] | several | - | - | -
MELIBt2: melibiose transport in via symport | Melibiose [extracellular] + H+ [extracellular] => H+ [cytoplasm] + Melibiose [cytoplasm] | several | - | - | -
N2Ot: nitrious oxide transport via diffusion | Nitrous oxide [extracellular] <=> Nitrous oxide [cytoplasm] | several | - | none (spontaneous) | -
NACt: Nicotinic acid uptake | Nicotinate [extracellular] => Nicotinate [cytoplasm] | several | - | - | -
NMNP: NMN permease | NMN [extracellular] => NMN [cytoplasm] | several | - | SCO1442 | -
PNTOt4: Pantothenate sodium symporter | (R)-Pantothenate [extracellular] + Sodium [extracellular] => (R)-Pantothenate [cytoplasm] + Sodium [cytoplasm] | several | - | SCO5229 | -
PROt2r: L-proline reversible transport via proton symport | L-Proline [extracellular] + H+ [extracellular] <=> H+ [cytoplasm] + L-Proline [cytoplasm] | several | - | SCO1225 or SCO2336 or SCO7395 | -
PROt4: Na+/Proline-L symporter | L-Proline [extracellular] + Sodium [extracellular] => L-Proline [cytoplasm] + Sodium [cytoplasm] | several | - | SCO5229 | -
PTRCt2: putrescine transport in via proton symport | Putrescine [extracellular] + H+ [extracellular] => H+ [cytoplasm] + Putrescine [cytoplasm] | several | - | SCO5057 | -
PYRt2: pyruvate reversible transport via proton symport | H+ [extracellular] + Pyruvate [extracellular] <=> Pyruvate [cytoplasm] + H+ [cytoplasm] | several | - | - | -
SPMDt3: spermidine transport out via proton antiport | Spermidine [cytoplasm] + H+ [extracellular] => H+ [cytoplasm] + Spermidine [extracellular] | several | - | SCO1918 | -
THYMt3r: thymine transport out via proton antiport, reversible | H+ [extracellular] + Thymine [cytoplasm] <=> Thymine [extracellular] + H+ [cytoplasm] | several | - | - | -
UREAt: Urea transport via facilitate diffusion | Urea [extracellular] <=> Urea [cytoplasm] | several | - | SCO1659 or SCO4057 | -
URIt2: uridine transport in via proton symport, reversible | H+ [extracellular] + Uridine [extracellular] <=> H+ [cytoplasm] + Uridine [cytoplasm] | several | - | - | -
XTSNt2: Xanthosine transport via proton symport | Xanthosine [extracellular] + H+ [extracellular] <=> H+ [cytoplasm] + Xanthosine [cytoplasm] | several | - | - | -
XYLTabc: xylitol transport via ABC system | H2O [cytoplasm] + ATP [cytoplasm] + Xylitol [extracellular] => H+ [cytoplasm] + Phosphate [cytoplasm] + Xylitol [cytoplasm] + ADP [cytoplasm] | several | - | SCO1899 and SCO1900 and SCO1898 and SCO4240 | -
ACt2r: acetate transport via proton symport | Acetate [extracellular] + H+ [extracellular] <=> H+ [cytoplasm] + Acetate [cytoplasm] | several | - | - | -
ANTHte: anthranilate transport via facilitated diffusion | Anthranilate [cytoplasm] => anthranilate [extracellular] | several | - | - | -
FRUpts2: fructose transport via PEP:PTS/putative fructose-specific permease | D-Fructose [extracellular] + Phosphoenolpyruvate [cytoplasm] => Pyruvate [cytoplasm] + D-Fructose 6-phosphate [cytoplasm] | several | - | SCO0434 and SCO1390 and SCO2906 and SCO2907 and SCO3196 | -
HYXNt: hypoxanthine transport via facilitated diffusion | hypoxanthine [extracellular] <=> Hypoxanthine [cytoplasm] | several | - | - | -
LYXabc: L-lyxose transport via ABC system | H2O [cytoplasm] + ATP [cytoplasm] + L-Lyxose [extracellular] => H+ [cytoplasm] + Phosphate [cytoplasm] + L-Lyxose [cytoplasm] + ADP [cytoplasm] | several | - | - | -
MALt2_3: malate transport via proton symport (3 H) | L-Malate [extracellular] + 3 H+ [extracellular] => 3 H+ [cytoplasm] + L-Malate [cytoplasm] | several | - | - | -
NAt3_15: sodium proton antiporter (H:NA is 1.5)/putative sodium:solute symporter | 2 Sodium [cytoplasm] + 3 H+ [extracellular] => 3 H+ [cytoplasm] + 2 Sodium [extracellular] | several | - | SCO3139 or SCO3564 or SCO3185 or SCO3603 or SCO5246 | -
SERt4: L-serine transport via sodium symport | Sodium [extracellular] + L-Serine [extracellular] <=> L-Serine [cytoplasm] + Sodium [cytoplasm] | several | - | - | -
THRt4: L-threonine transport via sodium symport | L-Threonine [extracellular] + Sodium [extracellular] => L-Threonine [cytoplasm] + Sodium [cytoplasm] | several | - | - | -
XANt: xanthine transport via facilitated diffusion | Xanthine [extracellular] <=> Xanthine [cytoplasm] | several | - | - | -
Kt2: potassium transport in via proton symport | H+ [extracellular] + potassium [extracellular] => H+ [cytoplasm] + potassium [cytoplasm] | several | - | SCO3826 | -
Kt3: potassium transport out via proton antiport | potassium [cytoplasm] + H+ [extracellular] => H+ [cytoplasm] + potassium [extracellular] | several | - | SCO1962 | -
CITt7: Citrate transport via succinate antiport | Citrate [extracellular] + Succinate [cytoplasm] => Succinate [extracellular] + Citrate [cytoplasm] | several | - | SCO2144 | -
SUCCt2_2: succinate transport via proton symport (2 H) | Succinate [extracellular] + 2 H+ [extracellular] => 2 H+ [cytoplasm] + Succinate [cytoplasm] | several | - | SCO5436 | -
SUCCt2_3: succintate transport via proton symport (3 H) | 3 H+ [extracellular] + Succinate [extracellular] => 3 H+ [cytoplasm] + Succinate [cytoplasm] | several | - | - | -

Genes: SCO3826, SCO1962, SCO5583, SCO4138, SCO1845, SCO2628, SCO2631, SCO6212, SCO6214, SCO4334, SCO6173, SCO6690, SCO5115, SCO5112, SCO5114, SCO5110, SCO5113, SCO5120, SCO5121, SCO5118, SCO5119, SCO5117, SCO5712, SCO5713, SCO5714, SCO5716, SCO2914, SCO7197, SCO5436, SCO6739, SCO5232, SCO5233, SCO5234, SCO4240, SCO6005, SCO6006, SCO6007, SCO2144, SCO3029, SCO3139, SCO5578, SCO7153, SCO1659, SCO4057, SCO1680, SCO4991, SCO2229, SCO2230, SCO2231, SCO1442, SCO5229, SCO1225, SCO2336, SCO7395, SCO5057, SCO1918, SCO1899, SCO1900, SCO1898, SCO0434, SCO1390, SCO2906, SCO2907, SCO3196, SCO3564, SCO3185, SCO3603, SCO5246